One subsystem of AGORA2 Pseudomonas aeruginosa CI27, a genome-scale metabolic model of Pseudomonas aeruginosa CI27, version 2.01: 9 reactions and 15 genes.
Reactions are grouped by the subsystem they have in other AGORA2 strains.

1. D-2,3-Dikety 4-deoxy-epi-inisitol dehydratase, EC 3.7.1.22
   D-2,3-Diketo 4-deoxy-epi-inositol + H2O => 5-Deoxy glucuronic acid + H+  (cytoplasm)
   Genes: PACI27_RS11085
   MetaNetX MNXR75503

2. 1-Phosphatidyl-1D-Myo-Inositol-3, 4-Bisphosphate 4-Phosphohydrolase, EC 3.1.3.66
   H2O + 1-phosphatidyl-1D-myo-inositol 3,4-bisphosphate(5-) => 1-phosphatidyl-1D-myo-inositol 3-phosphate(3-) + phosphate  (cytoplasm)
   Genes: PACI27_RS29295
   Rhea 17196; KEGG R07299

3. Inositol-1, 4, 5-Trisphosphate 3-Kinase
   ATP + 1D-myo-inositol 1,4,5-trisphosphate(6-) => ADP + H+ + 1D-myo-inositol 1,3,4,5-tetrakisphosphate(8-)  (cytoplasm)
   Genes: PACI27_RS10675 or WP_003091159.1
   MetaNetX MNXR101564

4. Myo-Inositol 1-Phosphatase, EC 3.1.3.25
   H2O + 1D-myo-inositol 1-phosphate(2-) => myo-inositol + phosphate  (cytoplasm)
   Genes: PACI27_RS06050
   Rhea 27673; KEGG R01185; MetaNetX MNXR101570

5. Inositol-3, 4-Bisphosphate 4-Phosphatase, EC 3.1.3.66
   H2O + 1D-myo-Inositol 3,4-bisphosphate => 1D-myo-inositol 3-phosphate(2-) + phosphate  (cytoplasm)
   Genes: PACI27_RS29295
   MetaNetX MNXR100776

6. Myo-Inositol 3-Phosphatase, EC 3.1.3.25
   H2O + 1D-myo-inositol 3-phosphate(2-) => myo-inositol + phosphate  (cytoplasm)
   Genes: PACI27_RS06050
   Rhea 30742; KEGG R01187; MetaNetX MNXR101574

7. Myo-Inositol 4-Phosphatase, EC 3.1.3.25
   H2O + 1D-myo-inositol 4-phosphate(2-) => myo-inositol + phosphate  (cytoplasm)
   Genes: PACI27_RS06050
   Rhea 30738; KEGG R01186; MetaNetX MNXR101579

8. myo-Inositol-hexakisphosphate 6-phosphohydrolase
   H2O + myo-inositol hexakisphosphate(12-) <=> myo-inositol 1,3,4,5,6-pentakisphosphate(10-) + phosphate  (cytoplasm)
   Genes: PACI27_RS01635 or PACI27_RS29890 or PACI27_RS28195 or PACI27_RS31200 or PACI27_RS17535 or PACI27_RS21030 or PACI27_RS20750 or WP_003095681.1 or PACI27_RS09175

9. ATP:1-phosphatidyl-1D-myo-inositol-4-phosphate 5-phosphotransferase
   ATP + 1-phosphatidyl-1D-myo-inositol 4-phosphate(3-) <=> ADP + H+ + phosphatidylinositol 4,5-bisphosphate  (cytoplasm)
   Genes: WP_003095833.1

Genes: PACI27_RS11085, PACI27_RS29295, PACI27_RS10675, WP_003091159.1, PACI27_RS06050, PACI27_RS01635, PACI27_RS29890, PACI27_RS28195, PACI27_RS31200, PACI27_RS17535, PACI27_RS21030, PACI27_RS20750, WP_003095681.1, PACI27_RS09175, WP_003095833.1

Subsystem: Inositol phosphate metabolism